Path2Models BMID000000140748: Naphthalene degradation
Organism: Burkholderia pseudomallei MSHR346
3 reactions and 3 genes.
The model assigns no subsystems; reactions are grouped by the KEGG pathway of their KEGG reaction, so a group may be only a fragment of its pathway. Arrows are two-way because the pipeline did not curate directions.

reaction | equation | compartment | EC | gene rule | PMID
MNXR16994_i: 1-hydroxymethylnaphthalene:NAD+ oxidoreductase | H(+) + NADH(2-) + 1-naphthaldehyde ⇌ (1-naphthyl)methanol + NAD(+) | intracellular | 1.1.1.1 | GBP346_A0790 or GBP346_A2168 | -
MNXR12173_i: (2-naphthyl)methanol:NAD+ oxidoreductase | H(+) + NADH(2-) + 2-naphthaldehyde ⇌ (2-naphthyl)methanol + NAD(+) | intracellular | 1.1.1.1, 1.1.1.90 | GBP346_A0790 or GBP346_A2168 | -
MNXR6969_i: salicylaldehyde:NAD+ oxidoreductase | 2 H(+) + NADH(2-) + salicylate ⇌ salicylaldehyde + H2O + NAD(+) | intracellular | 1.2.1.-, 1.2.1.65 | MetaCyc_GHVQ_814_MONOMER | -

Genes: GBP346_A0790, GBP346_A2168, MetaCyc_GHVQ_814_MONOMER